Exchange/demand reaction in Streptococcus pneumoniae CDC1873 00
Subsystem of AGORA2 Streptococcus pneumoniae CDC1873 00, a genome-scale metabolic model of Streptococcus pneumoniae CDC1873 00, version 2.01. It holds 157 reactions and 111 genes.

reaction | equation | compartment | EC | gene rule | PMID
Demand for ATP, Cytosolic | ATP + H2O -> ADP + H+ + phosphate | cytosol | - | - | -
DNA replication | -> DNA replication | cytosol | - | SP187300_RS14510 and unknown gene and SP187300_RS08270 and SP187300_RS07705 and SP187300_RS07360 and SP187300_RS14055 and SP187300_RS12325 and SP187300_RS14045 and SP187300_RS12320 and SP187300_RS08275 and SP187300_RS06400 and unknown gene and SP187300_RS14750 and SP187300_RS06585 and SP187300_RS13020 and unknown genes and SP187300_RS15115 and SP187300_RS15250 and (SP187300_RS14825 or SP187300_RS15190 or SP187300_RS12620 or SP187300_RS04675) and SP187300_RS14185 and SP187300_RS07255 and SP187300_RS07380 | -
Protein biosynthesis | -> Protein biosynthesis | cytosol | - | SP187300_RS11175 and SP187300_RS05800 and SP187300_RS10285 and SP187300_RS13680 and SP187300_RS12865 and SP187300_RS04580 and SP187300_RS11625 and SP187300_RS05205 and SP187300_RS07700 and SP187300_RS05210 and SP187300_RS10310 and SP187300_RS11630 and SP187300_RS10360 and SP187300_RS10235 and SP187300_RS10245 and SP187300_RS10270 and SP187300_RS10355 and SP187300_RS05990 and SP187300_RS10520 and SP187300_RS09180 and SP187300_RS10300 and SP187300_RS05840 and SP187300_RS06705 and SP187300_RS05750 and (SP187300_RS06765 or SP187300_RS11060 or SP187300_RS11305) and SP187300_RS10740 and SP187300_RS12690 and SP187300_RS06700 and SP187300_RS12835 and SP187300_RS06295 and SP187300_RS10335 and SP187300_RS12465 and SP187300_RS05790 and SP187300_RS12790 and SP187300_RS09320 and SP187300_RS13450 and SP187300_RS13765 and SP187300_RS12925 and SP187300_RS14125 and SP187300_RS10325 and SP187300_RS12395 and SP187300_RS10260 and SP187300_RS13095 and SP187300_RS13125 and SP187300_RS11745 and SP187300_RS10255 and SP187300_RS11065 and SP187300_RS08665 and SP187300_RS08820 and SP187300_RS10315 and SP187300_RS05095 and SP187300_RS07330 and SP187300_RS10275 and SP187300_RS10320 and SP187300_RS08795 and SP187300_RS10305 and SP187300_RS10250 and SP187300_RS12275 and SP187300_RS10290 and SP187300_RS15120 and SP187300_RS03915 and SP187300_RS05200 and SP187300_RS11740 and SP187300_RS10365 and SP187300_RS13685 and SP187300_RS05225 and SP187300_RS10295 and SP187300_RS11130 and SP187300_RS12500 and SP187300_RS10280 and SP187300_RS07320 and SP187300_RS10525 and unknown gene and SP187300_RS10330 and SP187300_RS10265 and SP187300_RS10375 and SP187300_RS10240 | -
RNA transcription | -> RNA transcription | cytosol | - | SP187300_RS14715 and SP187300_RS12880 and SP187300_RS09115 and unknown gene and SP187300_RS15255 and SP187300_RS14720 and SP187300_RS12100 and SP187300_RS11445 and SP187300_RS12105 and SP187300_RS07185 and unknown gene and SP187300_RS05680 and SP187300_RS10370 | -
Boundary reactions, cytosol, leaves the system: 5-deoxyribose; 5-Methylthio-D-ribose; Hydroquinone; Sodium; Ubiquinol-8; teichuronic acid (GlcA + GalNac, 45 repeating unit).
Boundary reactions, cytosol, both ways: 4,5-dihydroxy-2,3-pentanedione; Produced biomass; Peptidoglycan polymer (n-1 subunits).
Boundary reactions, extracellular space, both ways: meso-2,6-Diaminoheptanedioate; 4-Aminobenzoate; 4-Amino-5-hydroxymethyl-2-methylpyrimidine; 7-Aminoclonazepam; Tyr-194 of apo-glycogenin protein (primer for glycogen synthesis); Acetate; Acetaldehyde; N-acetyl-D-glucosamine; N-acetylneuraminate; Adenine; Adenosylcobalamin; L-alanine; L-alanyl-L-aspartate; L-alanyl-L-glutamine; L-alanyl-L-glutamate; L-alanylglycine; L-alanyl-L-histidine; L-alanyl-L-leucine; L-alanyl-L-threonine; 7-Amino Nitrozepam; L-arabinose; Arbutin; L-arginine; L-asparagine; L-aspartate; Biotin; calcium(2+); Cadmium; cellobiose; L-cysteinylglycine; Chloramphenicol; Chloride; Carbon dioxide; Co2+; Cu2+; L-cysteine; Clonazepam; Gemcitabine; 2,2-Difluorodeoxyuridine; Ethanol; formaldehyde; Fe2+; Fe3+; Folate; Formate; D-Fructose; D-Galactose; galactitol; D-Glucosamine; glycolaldehyde; D-glucose; D-glucuronate; L-glutamine; L-glutamate; Glycine; Glycyl-L-asparagine; Glycyl-L-aspartate; glycine betaine; Glycerol; Gly-Cys; Glycyl-L-glutamine; Glycyl-L-glutamate; glycogen, structure 2 (glycogenin-1,6-{7[1,4-Glc], 4[1,4-Glc]}); glycogen, structure 4 (glycogenin-1,6-{2[1,4-Glc], [1,4-Glc]}); glycogen, structure 5 (glycogenin-2[1,4-Glc]); Glycylleucine; Glycyl-L-methionine; Glycylphenylalanine; Glycylproline; Glycyl-L-tyrosine; proton; Water; Hydrogen sulfide; hyaluronan; hyaluronan degradation product 1; hyaluronan biosynthesis, precursor 1; Hg2+; L-histidine; L-isoleucine; Chicory inulin; potassium; Kestose (2 fru, 1 glc inulin-type fructo-oligosaccharide); Kestopentaose (4 fru, 1 glc inulin-type fructo-oligosaccharide); Kestotetraose (3 fru, 1 glc inulin-type fructo-oligosaccharide); L-lactate; Lactulose; Lactose; L-leucine; L-lysine; Maltose; Maltohexaose; maltotriose; D-Mannose; mannotriose (beta-1,4); D-Methionine; L-methionine; L-methionyl-L-alanine; L-methionine-R-sulfoxide; L-Methionine Sulfoxide; magnesium; Mn2+; D-Mannitol; Menaquinone 7; Sodium; Nicotinate; Nicotinamide; Nitrosochloramphenicol; Ammonium; NMN; Nitrate; Nitrazepam, Benzalin, Neozepam; O2; Ornithine; Lead; L-phenylalanine; Protoheme; hydrogenphosphate; (R)-Pantothenate; L-proline; Putrescine; Pyridoxine; Ubiquinone-8; Raffinose; Riboflavin; Salicin; D-glucitol; sulfate; Spermidine; Stachyose; Succinate; Sucrose; Thiamin; L-threonine; trimethylamine; Trimethylamine N-oxide; Trehalose; L-tryptophan; L-tyrosine; uracil; Urea; L-valine; Xanthine; aldehydo-D-xylose; Zinc.